Phenylpropanoid biosynthesis in Tistrella mobilis (strain KA081020-065)
Subsystem of Path2Models BMID000000142496, a genome-scale metabolic model of Tistrella mobilis (strain KA081020-065). It holds 4 reactions and 2 genes.
The model assigns no subsystems; reactions are grouped by the KEGG pathway of their KEGG reaction, so a group may be only a fragment of its pathway. Arrows are two-way because the pipeline did not curate directions.

- 4-hydroxycinnamyl alcohol <=> p-hydroxyphenyl lignin in the intracellular. Donor:hydrogen-peroxide oxidoreductase (EC 1.11.1.21, 1.11.1.7), encoded by TMO_0566. KEGG R04007.
- coniferol <=> guaiacyl lignin in the intracellular. Donor:hydrogen-peroxide oxidoreductase (EC 1.11.1.21, 1.11.1.7), encoded by TMO_0566. KEGG R02596.
- sinapyl alcohol <=> syringal lignin in the intracellular. Donor:hydrogen-peroxide oxidoreductase (EC 1.11.1.21, 1.11.1.7), encoded by TMO_0566. KEGG R03919.
- H2O + cis-beta-D-glucosyl-2-hydroxycinnamate <=> cis-2-coumarate + D-glucopyranose in the intracellular. beta-D-Glucosyl-2-coumarinate glucohydrolase (EC 3.2.1.21), encoded by TMO_a0377. KEGG R04998.